gluconeogenesis III in an organism or community that the file does not name
Subsystem of output_orthofinder_from_ec042 (PaulineGHG/aucomana), a genome-scale metabolic model of an organism or community that the file does not name. It holds 9 reactions and 16 genes.

1. enolase
   2-phospho-D-glycerate ⇌ H2O + phosphoenolpyruvate  (cytosol)
   Genes: ECIAI1_2887

2. fructose-bisphosphate aldolase class 1
   β-D-fructose 1,6-bisphosphate ⇌ glycerone phosphate + D-glyceraldehyde 3-phosphate  (cytosol)
   Genes: (ECIAI1_2171) or (ECIAI1_3045)

3. triosephosphate isomerase
   D-glyceraldehyde 3-phosphate ⇌ glycerone phosphate  (cytosol)
   Genes: ECIAI1_4124

4. glyceraldehyde-3-phosphate dehydrogenase C
   D-glyceraldehyde 3-phosphate + phosphate + NAD+ ⇌ H+ + 3-phospho-D-glyceroyl phosphate + NADH  (cytosol)
   Genes: (ECIAI1_1843) or (ECIAI1_1411)

5. phosphoglycerate kinase
   3-phospho-D-glycerate + ATP ⇌ 3-phospho-D-glyceroyl phosphate + ADP  (cytosol)
   Genes: ECIAI1_3046

6. fructose-1,6-bisphosphatase class II
   β-D-fructose 1,6-bisphosphate + H2O → phosphate + β-D-fructofuranose 6-phosphate  (cytosol)
   Genes: (ECIAI1_3055) or (ECIAI1_4130) or (ECIAI1_4464)

7. glucose-6-phosphate isomerase
   D-glucopyranose 6-phosphate ⇌ β-D-fructofuranose 6-phosphate  (cytosol)
   Genes: ECIAI1_4250

8. NAD-dependent malic enzyme
   (S)-malate + NAD+ ⇌ oxaloacetate + NADH + H+  (cytosol)
   Genes: (ECIAI1_3378) or (ECIAI1_1483)

9. 2,3-bisphosphoglycerate-independent phosphoglycerate mutase
   2-phospho-D-glycerate ⇌ 3-phospho-D-glycerate  (cytosol)
   Genes: (ECIAI1_0723) or (ECIAI1_3785) or (ECIAI1_4620)

Genes: ECIAI1_2887, ECIAI1_2171, ECIAI1_3045, ECIAI1_3055, ECIAI1_4130, ECIAI1_4464, ECIAI1_1843, ECIAI1_1411, ECIAI1_3378, ECIAI1_1483, ECIAI1_4250, ECIAI1_3046, ECIAI1_0723, ECIAI1_3785, ECIAI1_4620, ECIAI1_4124